Path2Models BMID000000140387: Nitrotoluene degradation
Organism: Sideroxydans lithotrophicus (strain ES-1)
5 reactions and 5 genes.
The model assigns no subsystems; reactions are grouped by the KEGG pathway of their KEGG reaction, so a group may be only a fragment of its pathway. Arrows are two-way because the pipeline did not curate directions.

- 2,4,6-triaminotoluene <=> 2,4-Diamino-6-hydroxylaminotoluene in the intracellular. R08035 (EC 1.8.99.3), encoded by Slit_1685 or Slit_1686.
- 2,4-Diamino-6-nitrotoluene <=> 2,4-Diamino-6-hydroxylaminotoluene in the intracellular. R08034 (EC 1.12.7.2, 1.12.99.6, 1.2.7.1, 1.2.7.4, 1.2.99.2, 2.1.1.245), encoded by Slit_1617 or Slit_1621.
- H2O + 2-hydroxylamino-4,6-dinitrotoluene + 2 NAD(+) <=> 2 H(+) + 2 NADH(2-) + 2,4,6-trinitrotoluene in the intracellular. R08042 (EC 1.-.-.-), encoded by Slit_1347.
- 2 H(+) + 2 NADH(2-) + 2,4,6-trinitrotoluene <=> 4-hydroxylamino-2,6-dinitrotoluene + H2O + 2 NAD(+) in the intracellular. R08017 (EC 1.-.-.-), encoded by Slit_1347.
- 2 H(+) + 2,4,6-trinitrotoluene + 2 NADPH <=> 4-hydroxylamino-2,6-dinitrotoluene + H2O + 2 NADP(+) in the intracellular. R08014 (EC 1.-.-.-, 1.7.1.-), encoded by Slit_1347.

Genes: Slit_1685, Slit_1686, Slit_1617, Slit_1621, Slit_1347